Reactions with no subsystem in Zea mays (part 57 of 94)
Subsystem of v1 (niazchebuet/mazie_CH), a genome-scale metabolic model of Zea mays. It holds 2256 reactions and 3193 genes.

- Malonyl-[Acyl-Carrier Protein] + Cis-Delta19-C38-Acps ⇌ CO2 + Holo-Acp-Synthases + Cis-Delta21-3-Oxo-C40-Acps in the  Mesophyll cytosol. MR00776[d], encoded by LOC100280787 or LOC100279707 or LOC100280787 or LOC103638222 or LOC100280787 or LOC542018 or LOC100280787 or GRMZM2G111677 or LOC100280787 or LOC100286138 or LOC100280787 or LOC100286138 or LOC100280787 or LOC100383498 or LOC100280787 or LOC100285592 or LOC100280787 or AC233893.1_FGP003 or LOC100280787 or LOC103640425 or LOC100280787 or LOC100501899 or LOC100280787 or LOC100191621 or LOC100280787 or LOC100283134 or LOC100280787 or LOC100280304 or LOC100280787 or LOC100279917 or LOC100280787 or LOC100382314 or LOC100280787 or LOC100382638 or LOC100280787 or LOC103630762 or LOC100280787 or LOC100192519 or LOC100280787 or LOC100274137 or LOC100280787 or LOC100285225 or LOC100280787 or LOC100501504 or LOC100280787 or LOC100191738 or LOC100280787 or LOC100272813 or LOC100280787 or LOC100283095 or LOC100280787 or LOC100280714 or LOC100280787 or LOC100193451 or LOC100280787 or LOC100283031 or LOC100280787 or LOC100191595 or LOC100280787 or LOC103633519 or LOC100280787 or LOC100281769 or LOC100280787 or LOC100286157 or LOC100280787 or LOC100284244 or LOC100280787 or LOC100281789 or LOC100279707 or LOC103638222 or LOC100279707 or LOC542018 or LOC100279707 or GRMZM2G111677 or LOC100279707 or LOC100286138 or LOC100279707 or LOC100286138 or LOC100279707 or LOC100383498 or LOC100279707 or LOC100285592 or LOC100279707 or AC233893.1_FGP003 or LOC100279707 or LOC103640425 or LOC100279707 or LOC100501899 or LOC100279707 or LOC100191621 or LOC100279707 or LOC100283134 or LOC100279707 or LOC100280304 or LOC100279707 or LOC100279917 or LOC100279707 or LOC100382314 or LOC100279707 or LOC100382638 or LOC100279707 or LOC103630762 or LOC100279707 or LOC100192519 or LOC100279707 or LOC100274137 or LOC100279707 or LOC100285225 or LOC100279707 or LOC100501504 or LOC100279707 or LOC100191738 or LOC100279707 or LOC100272813 or LOC100279707 or LOC100283095 or LOC100279707 or LOC100280714 or LOC100279707 or LOC100193451 or LOC100279707 or LOC100283031 or LOC100279707 or LOC100191595 or LOC100279707 or LOC103633519 or LOC100279707 or LOC100281769 or LOC100279707 or LOC100286157 or LOC100279707 or LOC100284244 or LOC100279707 or LOC100281789 or LOC103638222 or LOC542018 or LOC103638222 or GRMZM2G111677 or LOC103638222 or LOC100286138 or LOC103638222 or LOC100286138 or LOC103638222 or LOC100383498 or LOC103638222 or LOC100285592 or LOC103638222 or AC233893.1_FGP003 or LOC103638222 or LOC103640425 or LOC103638222 or LOC100501899 or LOC103638222 or LOC100191621 or LOC103638222 or LOC100283134 or LOC103638222 or LOC100280304 or LOC103638222 or LOC100279917 or LOC103638222 or LOC100382314 or LOC103638222 or LOC100382638 or LOC103638222 or LOC103630762 or LOC103638222 or LOC100192519 or LOC103638222 or LOC100274137 or LOC103638222 or LOC100285225 or LOC103638222 or LOC100501504 or LOC103638222 or LOC100191738 or LOC103638222 or LOC100272813 or LOC103638222 or LOC100283095 or LOC103638222 or LOC100280714 or LOC103638222 or LOC100193451 or LOC103638222 or LOC100283031 or LOC103638222 or LOC100191595 or LOC103638222 or LOC103633519 or LOC103638222 or LOC100281769 or LOC103638222 or LOC100286157 or LOC103638222 or LOC100284244 or LOC103638222 or LOC100281789 or LOC542018 or GRMZM2G111677 or LOC542018 or LOC100286138 or LOC542018 or LOC100286138 or LOC542018 or LOC100383498 or LOC542018 or LOC100285592 or LOC542018 or AC233893.1_FGP003 or LOC542018 or LOC103640425 or LOC542018 or LOC100501899 or LOC542018 or LOC100191621 or LOC542018 or LOC100283134 or LOC542018 or LOC100280304 or LOC542018 or LOC100279917 or LOC542018 or LOC100382314 or LOC542018 or LOC100382638 or LOC542018 or LOC103630762 or LOC542018 or LOC100192519 or LOC542018 or LOC100274137 or LOC542018 or LOC100285225 or LOC542018 or LOC100501504 or LOC542018 or LOC100191738 or LOC542018 or LOC100272813 or LOC542018 or LOC100283095 or LOC542018 or LOC100280714 or LOC542018 or LOC100193451 or LOC542018 or LOC100283031 or LOC542018 or LOC100191595 or LOC542018 or LOC103633519 or LOC542018 or LOC100281769 or LOC542018 or LOC100286157 or LOC542018 or LOC100284244 or LOC542018 or LOC100281789 or GRMZM2G111677 or LOC100286138 or GRMZM2G111677 or LOC100286138 or GRMZM2G111677 or LOC100383498 or GRMZM2G111677 or LOC100285592 or GRMZM2G111677 or AC233893.1_FGP003 or GRMZM2G111677 or LOC103640425 or GRMZM2G111677 or LOC100501899 or GRMZM2G111677 or LOC100191621 or GRMZM2G111677 or LOC100283134 or GRMZM2G111677 or LOC100280304 or GRMZM2G111677 or LOC100279917 or GRMZM2G111677 or LOC100382314 or GRMZM2G111677 or LOC100382638 or GRMZM2G111677 or LOC103630762 or GRMZM2G111677 or LOC100192519 or GRMZM2G111677 or LOC100274137 or GRMZM2G111677 or LOC100285225 or GRMZM2G111677 or LOC100501504 or GRMZM2G111677 or LOC100191738 or GRMZM2G111677 or LOC100272813 or GRMZM2G111677 or LOC100283095 or GRMZM2G111677 or LOC100280714 or GRMZM2G111677 or LOC100193451 or GRMZM2G111677 or LOC100283031 or GRMZM2G111677 or LOC100191595 or GRMZM2G111677 or LOC103633519 or GRMZM2G111677 or LOC100281769 or GRMZM2G111677 or LOC100286157 or GRMZM2G111677 or LOC100284244 or GRMZM2G111677 or LOC100281789 or LOC100286138 or LOC100286138 or LOC100286138 or LOC100383498 or LOC100286138 or LOC100285592 or LOC100286138 or AC233893.1_FGP003 or LOC100286138 or LOC103640425 or LOC100286138 or LOC100501899 or LOC100286138 or LOC100191621 or LOC100286138 or LOC100283134 or LOC100286138 or LOC100280304 or LOC100286138 or LOC100279917 or LOC100286138 or LOC100382314 or LOC100286138 or LOC100382638 or LOC100286138 or LOC103630762 or LOC100286138 or LOC100192519 or LOC100286138 or LOC100274137 or LOC100286138 or LOC100285225 or LOC100286138 or LOC100501504 or LOC100286138 or LOC100191738 or LOC100286138 or LOC100272813 or LOC100286138 or LOC100283095 or LOC100286138 or LOC100280714 or LOC100286138 or LOC100193451 or LOC100286138 or LOC100283031 or LOC100286138 or LOC100191595 or LOC100286138 or LOC103633519 or LOC100286138 or LOC100281769 or LOC100286138 or LOC100286157 or LOC100286138 or LOC100284244 or LOC100286138 or LOC100281789 or LOC100286138 or LOC100383498 or LOC100286138 or LOC100285592 or LOC100286138 or AC233893.1_FGP003 or LOC100286138 or LOC103640425 or LOC100286138 or LOC100501899 or LOC100286138 or LOC100191621 or LOC100286138 or LOC100283134 or LOC100286138 or LOC100280304 or LOC100286138 or LOC100279917 or LOC100286138 or LOC100382314 or LOC100286138 or LOC100382638 or LOC100286138 or LOC103630762 or LOC100286138 or LOC100192519 or LOC100286138 or LOC100274137 or LOC100286138 or LOC100285225 or LOC100286138 or LOC100501504 or LOC100286138 or LOC100191738 or LOC100286138 or LOC100272813 or LOC100286138 or LOC100283095 or LOC100286138 or LOC100280714 or LOC100286138 or LOC100193451 or LOC100286138 or LOC100283031 or LOC100286138 or LOC100191595 or LOC100286138 or LOC103633519 or LOC100286138 or LOC100281769 or LOC100286138 or LOC100286157 or LOC100286138 or LOC100284244 or LOC100286138 or LOC100281789 or LOC100383498 or LOC100285592 or LOC100383498 or AC233893.1_FGP003 or LOC100383498 or LOC103640425 or LOC100383498 or LOC100501899 or LOC100383498 or LOC100191621 or LOC100383498 or LOC100283134 or LOC100383498 or LOC100280304 or LOC100383498 or LOC100279917 or LOC100383498 or LOC100382314 or LOC100383498 or LOC100382638 or LOC100383498 or LOC103630762 or LOC100383498 or LOC100192519 or LOC100383498 or LOC100274137 or LOC100383498 or LOC100285225 or LOC100383498 or LOC100501504 or LOC100383498 or LOC100191738 or LOC100383498 or LOC100272813 or LOC100383498 or LOC100283095 or LOC100383498 or LOC100280714 or LOC100383498 or LOC100193451 or LOC100383498 or LOC100283031 or LOC100383498 or LOC100191595 or LOC100383498 or LOC103633519 or LOC100383498 or LOC100281769 or LOC100383498 or LOC100286157 or LOC100383498 or LOC100284244 or LOC100383498 or LOC100281789 or LOC100285592 or AC233893.1_FGP003 or LOC100285592 or LOC103640425 or LOC100285592 or LOC100501899 or LOC100285592 or LOC100191621 or LOC100285592 or LOC100283134 or LOC100285592 or LOC100280304 or LOC100285592 or LOC100279917 or LOC100285592 or LOC100382314 or LOC100285592 or LOC100382638 or LOC100285592 or LOC103630762 or LOC100285592 or LOC100192519 or LOC100285592 or LOC100274137 or LOC100285592 or LOC100285225 or LOC100285592 or LOC100501504 or LOC100285592 or LOC100191738 or LOC100285592 or LOC100272813 or LOC100285592 or LOC100283095 or LOC100285592 or LOC100280714 or LOC100285592 or LOC100193451 or LOC100285592 or LOC100283031 or LOC100285592 or LOC100191595 or LOC100285592 or LOC103633519 or LOC100285592 or LOC100281769 or LOC100285592 or LOC100286157 or LOC100285592 or LOC100284244 or LOC100285592 or LOC100281789 or AC233893.1_FGP003 or LOC103640425 or AC233893.1_FGP003 or LOC100501899 or AC233893.1_FGP003 or LOC100191621 or AC233893.1_FGP003 or LOC100283134 or AC233893.1_FGP003 or LOC100280304 or AC233893.1_FGP003 or LOC100279917 or AC233893.1_FGP003 or LOC100382314 or AC233893.1_FGP003 or LOC100382638 or AC233893.1_FGP003 or LOC103630762 or AC233893.1_FGP003 or LOC100192519 or AC233893.1_FGP003 or LOC100274137 or AC233893.1_FGP003 or LOC100285225 or AC233893.1_FGP003 or LOC100501504 or AC233893.1_FGP003 or LOC100191738 or AC233893.1_FGP003 or LOC100272813 or AC233893.1_FGP003 or LOC100283095 or AC233893.1_FGP003 or LOC100280714 or AC233893.1_FGP003 or LOC100193451 or AC233893.1_FGP003 or LOC100283031 or AC233893.1_FGP003 or LOC100191595 or AC233893.1_FGP003 or LOC103633519 or AC233893.1_FGP003 or LOC100281769 or AC233893.1_FGP003 or LOC100286157 or AC233893.1_FGP003 or LOC100284244 or AC233893.1_FGP003 or LOC100281789 or LOC103640425 or LOC100501899 or LOC103640425 or LOC100191621 or LOC103640425 or LOC100283134 or LOC103640425 or LOC100280304 or LOC103640425 or LOC100279917 or LOC103640425 or LOC100382314 or LOC103640425 or LOC100382638 or LOC103640425 or LOC103630762 or LOC103640425 or LOC100192519 or LOC103640425 or LOC100274137 or LOC103640425 or LOC100285225 or LOC103640425 or LOC100501504 or LOC103640425 or LOC100191738 or LOC103640425 or LOC100272813 or LOC103640425 or LOC100283095 or LOC103640425 or LOC100280714 or LOC103640425 or LOC100193451 or LOC103640425 or LOC100283031 or LOC103640425 or LOC100191595 or LOC103640425 or LOC103633519 or LOC103640425 or LOC100281769 or LOC103640425 or LOC100286157 or LOC103640425 or LOC100284244 or LOC103640425 or LOC100281789 or LOC100501899 or LOC100191621 or LOC100501899 or LOC100283134 or LOC100501899 or LOC100280304 or LOC100501899 or LOC100279917 or LOC100501899 or LOC100382314 or LOC100501899 or LOC100382638 or LOC100501899 or LOC103630762 or LOC100501899 or LOC100192519 or LOC100501899 or LOC100274137 or LOC100501899 or LOC100285225 or LOC100501899 or LOC100501504 or LOC100501899 or LOC100191738 or LOC100501899 or LOC100272813 or LOC100501899 or LOC100283095 or LOC100501899 or LOC100280714 or LOC100501899 or LOC100193451 or LOC100501899 or LOC100283031 or LOC100501899 or LOC100191595 or LOC100501899 or LOC103633519 or LOC100501899 or LOC100281769 or LOC100501899 or LOC100286157 or LOC100501899 or LOC100284244 or LOC100501899 or LOC100281789 or LOC100191621 or LOC100283134 or LOC100191621 or LOC100280304 or LOC100191621 or LOC100279917 or LOC100191621 or LOC100382314 or LOC100191621 or LOC100382638 or LOC100191621 or LOC103630762 or LOC100191621 or LOC100192519 or LOC100191621 or LOC100274137 or LOC100191621 or LOC100285225 or LOC100191621 or LOC100501504 or LOC100191621 or LOC100191738 or LOC100191621 or LOC100272813 or LOC100191621 or LOC100283095 or LOC100191621 or LOC100280714 or LOC100191621 or LOC100193451 or LOC100191621 or LOC100283031 or LOC100191621 or LOC100191595 or LOC100191621 or LOC103633519 or LOC100191621 or LOC100281769 or LOC100191621 or LOC100286157 or LOC100191621 or LOC100284244 or LOC100191621 or LOC100281789 or LOC100283134 or LOC100280304 or LOC100283134 or LOC100279917 or LOC100283134 or LOC100382314 or LOC100283134 or LOC100382638 or LOC100283134 or LOC103630762 or LOC100283134 or LOC100192519 or LOC100283134 or LOC100274137 or LOC100283134 or LOC100285225 or LOC100283134 or LOC100501504 or LOC100283134 or LOC100191738 or LOC100283134 or LOC100272813 or LOC100283134 or LOC100283095 or LOC100283134 or LOC100280714 or LOC100283134 or LOC100193451 or LOC100283134 or LOC100283031 or LOC100283134 or LOC100191595 or LOC100283134 or LOC103633519 or LOC100283134 or LOC100281769 or LOC100283134 or LOC100286157 or LOC100283134 or LOC100284244 or LOC100283134 or LOC100281789 or LOC100280304 or LOC100279917 or LOC100280304 or LOC100382314 or LOC100280304 or LOC100382638 or LOC100280304 or LOC103630762 or LOC100280304 or LOC100192519 or LOC100280304 or LOC100274137 or LOC100280304 or LOC100285225 or LOC100280304 or LOC100501504 or LOC100280304 or LOC100191738 or LOC100280304 or LOC100272813 or LOC100280304 or LOC100283095 or LOC100280304 or LOC100280714 or LOC100280304 or LOC100193451 or LOC100280304 or LOC100283031 or LOC100280304 or LOC100191595 or LOC100280304 or LOC103633519 or LOC100280304 or LOC100281769 or LOC100280304 or LOC100286157 or LOC100280304 or LOC100284244 or LOC100280304 or LOC100281789 or LOC100279917 or LOC100382314 or LOC100279917 or LOC100382638 or LOC100279917 or LOC103630762 or LOC100279917 or LOC100192519 or LOC100279917 or LOC100274137 or LOC100279917 or LOC100285225 or LOC100279917 or LOC100501504 or LOC100279917 or LOC100191738 or LOC100279917 or LOC100272813 or LOC100279917 or LOC100283095 or LOC100279917 or LOC100280714 or LOC100279917 or LOC100193451 or LOC100279917 or LOC100283031 or LOC100279917 or LOC100191595 or LOC100279917 or LOC103633519 or LOC100279917 or LOC100281769 or LOC100279917 or LOC100286157 or LOC100279917 or LOC100284244 or LOC100279917 or LOC100281789 or LOC100382314 or LOC100382638 or LOC100382314 or LOC103630762 or LOC100382314 or LOC100192519 or LOC100382314 or LOC100274137 or LOC100382314 or LOC100285225 or LOC100382314 or LOC100501504 or LOC100382314 or LOC100191738 or LOC100382314 or LOC100272813 or LOC100382314 or LOC100283095 or LOC100382314 or LOC100280714 or LOC100382314 or LOC100193451 or LOC100382314 or LOC100283031 or LOC100382314 or LOC100191595 or LOC100382314 or LOC103633519 or LOC100382314 or LOC100281769 or LOC100382314 or LOC100286157 or LOC100382314 or LOC100284244 or LOC100382314 or LOC100281789 or LOC100382638 or LOC103630762 or LOC100382638 or LOC100192519 or LOC100382638 or LOC100274137 or LOC100382638 or LOC100285225 or LOC100382638 or LOC100501504 or LOC100382638 or LOC100191738 or LOC100382638 or LOC100272813 or LOC100382638 or LOC100283095 or LOC100382638 or LOC100280714 or LOC100382638 or LOC100193451 or LOC100382638 or LOC100283031 or LOC100382638 or LOC100191595 or LOC100382638 or LOC103633519 or LOC100382638 or LOC100281769 or LOC100382638 or LOC100286157 or LOC100382638 or LOC100284244 or LOC100382638 or LOC100281789 or LOC103630762 or LOC100192519 or LOC103630762 or LOC100274137 or LOC103630762 or LOC100285225 or LOC103630762 or LOC100501504 or LOC103630762 or LOC100191738 or LOC103630762 or LOC100272813 or LOC103630762 or LOC100283095 or LOC103630762 or LOC100280714 or LOC103630762 or LOC100193451 or LOC103630762 or LOC100283031 or LOC103630762 or LOC100191595 or LOC103630762 or LOC103633519 or LOC103630762 or LOC100281769 or LOC103630762 or LOC100286157 or LOC103630762 or LOC100284244 or LOC103630762 or LOC100281789 or LOC100192519 or LOC100274137 or LOC100192519 or LOC100285225 or LOC100192519 or LOC100501504 or LOC100192519 or LOC100191738 or LOC100192519 or LOC100272813 or LOC100192519 or LOC100283095 or LOC100192519 or LOC100280714 or LOC100192519 or LOC100193451 or LOC100192519 or LOC100283031 or LOC100192519 or LOC100191595 or LOC100192519 or LOC103633519 or LOC100192519 or LOC100281769 or LOC100192519 or LOC100286157 or LOC100192519 or LOC100284244 or LOC100192519 or LOC100281789 or LOC100274137 or LOC100285225 or LOC100274137 or LOC100501504 or LOC100274137 or LOC100191738 or LOC100274137 or LOC100272813 or LOC100274137 or LOC100283095 or LOC100274137 or LOC100280714 or LOC100274137 or LOC100193451 or LOC100274137 or LOC100283031 or LOC100274137 or LOC100191595 or LOC100274137 or LOC103633519 or LOC100274137 or LOC100281769 or LOC100274137 or LOC100286157 or LOC100274137 or LOC100284244 or LOC100274137 or LOC100281789 or LOC100285225 or LOC100501504 or LOC100285225 or LOC100191738 or LOC100285225 or LOC100272813 or LOC100285225 or LOC100283095 or LOC100285225 or LOC100280714 or LOC100285225 or LOC100193451 or LOC100285225 or LOC100283031 or LOC100285225 or LOC100191595 or LOC100285225 or LOC103633519 or LOC100285225 or LOC100281769 or LOC100285225 or LOC100286157 or LOC100285225 or LOC100284244 or LOC100285225 or LOC100281789 or LOC100501504 or LOC100191738 or LOC100501504 or LOC100272813 or LOC100501504 or LOC100283095 or LOC100501504 or LOC100280714 or LOC100501504 or LOC100193451 or LOC100501504 or LOC100283031 or LOC100501504 or LOC100191595 or LOC100501504 or LOC103633519 or LOC100501504 or LOC100281769 or LOC100501504 or LOC100286157 or LOC100501504 or LOC100284244 or LOC100501504 or LOC100281789 or LOC100191738 or LOC100272813 or LOC100191738 or LOC100283095 or LOC100191738 or LOC100280714 or LOC100191738 or LOC100193451 or LOC100191738 or LOC100283031 or LOC100191738 or LOC100191595 or LOC100191738 or LOC103633519 or LOC100191738 or LOC100281769 or LOC100191738 or LOC100286157 or LOC100191738 or LOC100284244 or LOC100191738 or LOC100281789 or LOC100272813 or LOC100283095 or LOC100272813 or LOC100280714 or LOC100272813 or LOC100193451 or LOC100272813 or LOC100283031 or LOC100272813 or LOC100191595 or LOC100272813 or LOC103633519 or LOC100272813 or LOC100281769 or LOC100272813 or LOC100286157 or LOC100272813 or LOC100284244 or LOC100272813 or LOC100281789 or LOC100283095 or LOC100280714 or LOC100283095 or LOC100193451 or LOC100283095 or LOC100283031 or LOC100283095 or LOC100191595 or LOC100283095 or LOC103633519 or LOC100283095 or LOC100281769 or LOC100283095 or LOC100286157 or LOC100283095 or LOC100284244 or LOC100283095 or LOC100281789 or LOC100280714 or LOC100193451 or LOC100280714 or LOC100283031 or LOC100280714 or LOC100191595 or LOC100280714 or LOC103633519 or LOC100280714 or LOC100281769 or LOC100280714 or LOC100286157 or LOC100280714 or LOC100284244 or LOC100280714 or LOC100281789 or LOC100193451 or LOC100283031 or LOC100193451 or LOC100191595 or LOC100193451 or LOC103633519 or LOC100193451 or LOC100281769 or LOC100193451 or LOC100286157 or LOC100193451 or LOC100284244 or LOC100193451 or LOC100281789 or LOC100283031 or LOC100191595 or LOC100283031 or LOC103633519 or LOC100283031 or LOC100281769 or LOC100283031 or LOC100286157 or LOC100283031 or LOC100284244 or LOC100283031 or LOC100281789 or LOC100191595 or LOC103633519 or LOC100191595 or LOC100281769 or LOC100191595 or LOC100286157 or LOC100191595 or LOC100284244 or LOC100191595 or LOC100281789 or LOC103633519 or LOC100281769 or LOC103633519 or LOC100286157 or LOC103633519 or LOC100284244 or LOC103633519 or LOC100281789 or LOC100281769 or LOC100286157 or LOC100281769 or LOC100284244 or LOC100281769 or LOC100281789 or LOC100286157 or LOC100284244 or LOC100286157 or LOC100281789 or LOC100284244 or LOC100281789.
- NADPH + Cis-Delta21-3-Oxo-C40-Acps ⇌ NADP + Cis-Delta21-3-Hydroxyc40-Acps in the  Mesophyll cytosol. MR00808[d], encoded by LOC100273168 or LOC100272980 or LOC100273168 or LOC100272980 or LOC100273168 or LOC100274506 or LOC100273168 or LOC103646607 or LOC100272980 or LOC100272980 or LOC100272980 or LOC100274506 or LOC100272980 or LOC103646607 or LOC100272980 or LOC100274506 or LOC100272980 or LOC103646607 or LOC100274506 or LOC103646607.